Cardiolipin Biosynthesis CL(16:0/17:0/18:0/a-21:0) (SMP0301825)

Organism: Mus musculus
Category: Metabolite Pathway / Metabolic

Description:
Cardiolipin (CL) is an important component of the inner mitochondrial membrane where it constitutes about 20% of the total lipid composition. It is essential for the optimal function of numerous enzymes that are involved in mitochondrial energy metabolism (Wikipedia). Cardiolipin biosynthesis occurs mainly in the mitochondria, but there also exists an alternative synthesis route for CDP-diacylglycerol that takes place in the endoplasmic reticulum. This second route may supplement this pathway. All membrane-localized enzymes are coloured dark green in the image. First, dihydroxyacetone phosphate (or glycerone phosphate) from glycolysis is used by the cytosolic enzyme glycerol-3-phosphate dehydrogenase [NAD(+)] to synthesize sn-glycerol 3-phosphate. Second, the mitochondrial outer membrane enzyme glycerol-3-phosphate acyltransferase esterifies an acyl-group to the sn-1 position of sn-glycerol 3-phosphate to form 1-acyl-sn-glycerol 3-phosphate (lysophosphatidic acid or LPA). Third, the enzyme 1-acyl-sn-glycerol-3-phosphate acyltransferase converts LPA into phosphatidic acid (PA or 1,2-diacyl-sn-glycerol 3-phosphate) by esterifying an acyl-group to the sn-2 position of the glycerol backbone. PA is then transferred to the inner mitochondrial membrane to continue cardiolipin synthesis. Fourth, magnesium-dependent phosphatidate cytidylyltransferase catalyzes the conversion of PA into CDP-diacylglycerol. Fifth, CDP-diacylglycerol--glycerol-3-phosphate 3-phosphatidyltransferase synthesizes phosphatidylglycerophosphate (PGP). Sixth, phosphatidylglycerophosphatase and protein-tyrosine phosphatase dephosphorylates PGP to form phosphatidylglycerol (PG). Last, cardiolipin synthase catalyzes the synthesis of cardiolipin by transferring a phosphatidyl group from a second CDP-diacylglycerol to PG. It requires a divalent metal cation cofactor.

References:
PMID 3027100, PMID 3755721, PMID 3015943, PMID 1721057, PMID 16682971, PMID 16141072